One subsystem of AGORA2 Staphylococcus aureus HI049C, a genome-scale metabolic model of Staphylococcus aureus HI049C, version 2.01: 33 reactions and 26 genes.

1. (S)-2-methylbutanoyl-CoA:enzyme N6-(dihydrolipoyl)lysine S-(2-methylbutanoyl)transferase, EC 2.3.1.168
   2-methylbutanoyl-CoA(4-) + dihydrolipoamide ⇌ S-(2-Methylbutanoyl)-dihydrolipoamide + CoA  (cytosol)
   Genes: SW5_RS11565

2. 3-methylbutanoyl-CoA:enzyme N6-(dihydrolipoyl)lysine, EC 2.3.1.168
   dihydrolipoamide + Isovaleryl-CoA ⇌ S-(2-Methylbutanoyl)-dihydrolipoamide + CoA  (cytosol)
   Genes: SW5_RS11565

3. LPAMMBT2, EC 1.2.4.4
   2-Methyl-1-hydroxybutyl-TPP + lipoamide ⇌ S-(2-Methylbutanoyl)-dihydrolipoamide + Thiamine diphosphate  (cytosol)
   Genes: SW5_RS11575 and SW5_RS11570

4. Branched-chain alpha-keto acid dehydrogenase, E1 component, beta subunit (EC 1.2.4.4)
   3-methyl-2-oxobutanoate + H+ + Thiamine diphosphate → 2-Methyl-1-hydroxypropyl-TPP + CO2  (cytosol)
   Genes: SW5_RS11575 and SW5_RS11570

5. LPAMMPT, EC 1.2.4.4
   2-Methyl-1-hydroxypropyl-TPP + lipoamide ⇌ S-(2-Methylpropanoyl)-dihydrolipoamide + Thiamine diphosphate  (cytosol)
   Genes: SW5_RS11570 and SW5_RS11575

6. 2-methylpropanoyl-coa[c]:enzyme N6-(dihydrolipoyl)lysine, EC 2.3.1.168
   dihydrolipoamide + isobutyryl-CoA(4-) ⇌ S-(2-Methylpropanoyl)-dihydrolipoamide + CoA  (cytosol)
   Genes: SW5_RS11565

7. 3 methyl 2 oxopentanoate decarboxylase, EC 1.2.4.4
   3-methyl-2-oxopentanoate + H+ + Thiamine diphosphate → 2-Methyl-1-hydroxybutyl-TPP + CO2  (cytosol)
   Genes: SW5_RS11570 and SW5_RS11575

8. 4-methyl-2-oxopentanoate decarboxylase, EC 1.2.4.4
   4-methyl-2-oxopentanoate + H+ + Thiamine diphosphate → 3-Methyl-1-hydroxybutyl-TPP + CO2  (cytosol)
   Genes: SW5_RS11570 and SW5_RS11575

9. LPAMMBT, EC 1.2.4.4
   3-Methyl-1-hydroxybutyl-TPP + lipoamide ⇌ S-(3-Methylbutanoyl)-dihydrolipoamide + Thiamine diphosphate  (cytosol)
   Genes: SW5_RS11570 and SW5_RS11575

10. (S)-2-Aceto-2-hydroxybutanoate pyruvate-lyase (carboxylating), EC 2.2.1.6
   2-Oxobutanoate + Hydroxy ethyl Thiamin diphosphate ⇌ (S)-2-Aceto-2-hydroxybutanoate + Thiamine diphosphate  (cytosol)
   Genes: 1157000.3.2023_6.peg or 1157000.3.2024_7.peg

11. (S)-2-Aceto-2-hydroxybutanoate isomerase, EC 1.1.1.86, 5.4.99.3
   (S)-2-Aceto-2-hydroxybutanoate ⇌ (R)-3-Hydroxy-3-methyl-2-oxopentanoate  (cytosol)
   Genes: SW5_RS14270

12. (R)-2,3-Dihydroxy-3-methylpentanoate:NADP+ oxidoreductase, EC 1.1.1.86
   (R)-2,3-Dihydroxy-3-methylpentanoate + NADP+ ⇌ (R)-3-Hydroxy-3-methyl-2-oxopentanoate + H+ + NADPH  (cytosol)
   Genes: SW5_RS14270

13. ketol-acid reductoisomerase (2-Acetolactate), EC 1.1.1.86
   (S)-2-Aceto-2-hydroxybutanoate + H+ + NADPH ⇌ (R)-2,3-Dihydroxy-3-methylpentanoate + NADP+  (cytosol)
   Genes: 1157000.3.2025.peg

14. Dihydroxy-acid dehydratase (2,3-dihydroxy-3-methylpentanoate), EC 4.2.1.9
   (R)-2,3-Dihydroxy-3-methylpentanoate → 3-methyl-2-oxopentanoate + H2O  (cytosol)
   Genes: 1157000.3.2022.peg

15. Isoleucine Transaminase, EC 2.6.1.42
   2-Oxoglutarate + L-isoleucine ⇌ 3-methyl-2-oxopentanoate + L-glutamate  (cytosol)
   Genes: 1157000.3.528_18.peg

16. Leucine Transaminase, EC 2.6.1.42, 2.6.1.6, 2.6.1.67
   2-Oxoglutarate + L-leucine ⇌ 4-methyl-2-oxopentanoate + L-glutamate  (cytosol)
   Genes: 1157000.3.528_18.peg

17. Valine Transaminase, EC 2.6.1.42, 2.6.1.6
   2-Oxoglutarate + L-valine ⇌ 3-methyl-2-oxobutanoate + L-glutamate  (cytosol)
   Genes: 1157000.3.528_18.peg

18. 3-methyl-2-oxobutanoate synthase, EC 2.3.3.13, 4.1.3.12
   3-Carboxy-3-hydroxy-4-methylpentanoate + CoA + H+ ⇌ 3-methyl-2-oxobutanoate + Acetyl-CoA + H2O  (cytosol)
   Genes: 1157000.3.2026.peg

19. pyruvatethiamin diphosphate acetaldehydetransferase, EC 2.2.1.6
   H+ + Pyruvate + Thiamine diphosphate → CO2 + Hydroxy ethyl Thiamin diphosphate  (cytosol)
   Genes: SW5_RS05005 or (SW5_RS14260 and SW5_RS14265) or SW5_RS15080 or (SW5_RS09150 and SW5_RS09145)

20. 2-Acetolactate pyruvate-lyase (carboxylating), EC 2.2.1.6
   (S)-2-Acetolactate + Thiamine diphosphate ⇌ Hydroxy ethyl Thiamin diphosphate + Pyruvate  (cytosol)
   Genes: 1157000.3.2023_6.peg or 1157000.3.2024_7.peg

21. Lipoamide synthase, EC 1.2.4.1
   S-Acetyldihydrolipoamide + Thiamine diphosphate → Hydroxy ethyl Thiamin diphosphate + lipoamide  (cytosol)
   Genes: SW5_RS09145 and SW5_RS09150

22. (S)-2-methylbutanoyl-CoA:oxygen 2,3-oxidoreductase, EC 1.3.8.1
   2 2-methylbutanoyl-CoA(4-) + O2 → 2 2-methylcrotonoyl-CoA(4-) + 2 H2O  (cytosol)
   Genes: SW5_RS04940 or SW5_RS15445

23. dihydroxy-acid dehydratase (2,3-dihydroxy-3-methylbutanoate), EC 4.2.1.9
   (R)-2,3-Dihydroxy-3-methylbutanoate → 3-methyl-2-oxobutanoate + H2O  (cytosol)
   Genes: 1157000.3.2022.peg

24. 3 hydroxyisobutyrate dehydrogenase, EC 1.1.1.31
   3-hydroxy-2-methylpropanoate + NAD+ → 2-methyl-3-oxopropanoate + H+ + NADH  (cytosol)
   Genes: SW5_RS15750 or SW5_RS05190

25. (2R,3S)-3-methylmalate:NAD+ oxidoreductase
   D-erythro-3-Methylmalate + NAD+ → 2-Oxobutanoate + CO2 + NADH  (cytosol)
   Genes: 1157000.3.2027.peg

26. 3-isopropylmalate dehydrogenase (EC 1.1.1.85)
   3-Carboxy-2-hydroxy-4-methylpentanoate + NAD+ ⇌ 3-Carboxy-4-methyl-2-oxopentanoate + H+ + NADH  (cytosol)
   Genes: 1157000.3.2027.peg

27. 2-Oxo-4-methyl-3-carboxypentanoate decarboxylation, EC 1.1.1.85
   3-Carboxy-4-methyl-2-oxopentanoate + H+ → 4-methyl-2-oxopentanoate + CO2  (cytosol)

28. 3-isopropylmalate dehydratase, EC 4.2.1.33
   3-Carboxy-2-hydroxy-4-methylpentanoate ⇌ 2-Isopropylmaleate + H2O  (cytosol)
   Genes: 1157000.3.2028_15.peg or 1157000.3.2029_16.peg

29. 2-isopropylmalate hydratase, EC 4.2.1.33
   2-Isopropylmaleate + H2O ⇌ 3-Carboxy-3-hydroxy-4-methylpentanoate  (cytosol)
   Genes: 1157000.3.2028_15.peg or 1157000.3.2029_16.peg

30. ketol-acid reductoisomerase (2,3-dihydroxy-3-methylbutanoate), EC 1.1.1.86
   (R)-2,3-Dihydroxy-3-methylbutanoate + NADP+ ⇌ (S)-2-Acetolactate + H+ + NADPH  (cytosol)
   Genes: 1157000.3.2025.peg

31. (S)-2-Acetolactate isomerase, EC 5.4.99.3, 1.1.1.86
   (S)-2-Acetolactate ⇌ 2-Oxo-3-hydroxyisovalerate  (cytosol)
   Genes: 1157000.3.2025.peg

32. ketol-acid reductoisomerase (2,3-dihydroxy-3-methylbutanoate), EC 1.1.1.86
   (R)-2,3-Dihydroxy-3-methylbutanoate + NADP+ ⇌ 2-Oxo-3-hydroxyisovalerate + H+ + NADPH  (cytosol)
   Genes: 1157000.3.2025.peg

33. 2-Methylacetyl-CoA thiolase, EC 2.3.1.16
   2-methylacetoacetyl-CoA(4-) + CoA → Acetyl-CoA + Propanoyl-CoA  (cytosol)
   Genes: SW5_RS05185 or SW5_RS05815 or SW5_RS06865

Genes: SW5_RS14270, SW5_RS11565, SW5_RS11575, SW5_RS11570, 1157000.3.2026.peg, 1157000.3.2023_6.peg, 1157000.3.2024_7.peg, SW5_RS05005, SW5_RS14260, SW5_RS14265, SW5_RS15080, SW5_RS09150, SW5_RS09145, SW5_RS04940, SW5_RS15445, 1157000.3.2025.peg, 1157000.3.2022.peg, SW5_RS15750, SW5_RS05190, 1157000.3.528_18.peg, 1157000.3.2027.peg, 1157000.3.2028_15.peg, 1157000.3.2029_16.peg, SW5_RS05185, SW5_RS05815, SW5_RS06865

Subsystem: Valine, leucine, and isoleucine metabolism